Dioxin degradation in Burkholderia mallei (strain SAVP1)
Subsystem of Path2Models BMID000000140583, a genome-scale metabolic model of Burkholderia mallei (strain SAVP1). It holds 8 reactions and 12 genes.
The model assigns no subsystems; reactions are grouped by the KEGG pathway of their KEGG reaction, so a group may be only a fragment of its pathway. Arrows are two-way because the pipeline did not curate directions.

1. biphenyl,NADH2:oxygen oxidoreductase (2,3-hydroxylating) (MNXR6788_i), EC 1.14.12.18
   H(+) + NADH(2-) + biphenyl + dioxygen ⇌ (1S,2R)-3-phenylcyclohexa-3,5-diene-1,2-diol + NAD(+)  (intracellular)
   Genes: BMASAVP1_0309 or BMASAVP1_0321 or BMASAVP1_1380 or BMASAVP1_1381

2. biphenyl,NADH:oxygen oxidoreductase (2,3-hydroxylating) (MNXR15995_i), EC 1.14.12.18
   H(+) + biphenyl + dioxygen + NADPH ⇌ (1S,2R)-3-phenylcyclohexa-3,5-diene-1,2-diol + NADP(+)  (intracellular)
   Genes: BMASAVP1_0309 or BMASAVP1_0321 or BMASAVP1_1380 or BMASAVP1_1381

3. R05262 (MNXR15994_i), EC 1.14.12.18
   H(+) + dioxygen + NADPH + 4-chlorobiphenyl ⇌ NADP(+) + (1S,2R)-3-(4-chlorophenyl)cyclohexa-3,5-diene-1,2-diol  (intracellular)
   Genes: BMASAVP1_0309 or BMASAVP1_0321 or BMASAVP1_1380 or BMASAVP1_1381

4. biphenyl,NADH:oxygen oxidoreductase (2,3-hydroxylating) (MNXR15993_i), EC 1.14.12.18
   H(+) + NADH(2-) + dioxygen + 4-chlorobiphenyl ⇌ (1S,2R)-3-(4-chlorophenyl)cyclohexa-3,5-diene-1,2-diol + NAD(+)  (intracellular)
   Genes: BMASAVP1_0309 or BMASAVP1_0321 or BMASAVP1_1380 or BMASAVP1_1381

5. acetaldehyde:NAD+ oxidoreductase (CoA-acetylating) (MNXR353_i), EC 1.2.1.10
   H(+) + NADH(2-) + acetyl-CoA(4-) ⇌ CoA + acetaldehyde + NAD(+)  (intracellular)
   Genes: MetaCyc_GHFL_4166_MONOMER or MetaCyc_GHFL_4720_MONOMER or MetaCyc_GHFL_4922_MONOMER or MetaCyc_GHFL_647_MONOMER or MetaCyc_GHFL_2278_MONOMER or MetaCyc_GHFL_3319_MONOMER

6. 4-hydroxy-2-oxopentanoate pyruvate-lyase (acetaldehyde-forming) (MNXR2997_i), EC 4.1.3.39
   pyruvate + acetaldehyde ⇌ 4-hydroxy-2-oxopentanoate  (intracellular)
   Genes: MetaCyc_GHFL_363_MONOMER

7. R02601 (MNXR3976_i), EC 4.2.1.-, 4.2.1.80
   H2O + 2-Hydroxy-2,4-pentadienoate ⇌ 4-hydroxy-2-oxopentanoate  (intracellular)

8. R03966 (MNXR59574_i), EC 5.3.2.-, 5.3.2.6
   (3E)-2-oxohex-3-enedioate ⇌ (3E)-2-oxohex-3-enedioate  (intracellular)
   Genes: BMASAVP1_1472

Genes: BMASAVP1_1472, BMASAVP1_0309, BMASAVP1_0321, BMASAVP1_1380, BMASAVP1_1381, MetaCyc_GHFL_4166_MONOMER, MetaCyc_GHFL_4720_MONOMER, MetaCyc_GHFL_4922_MONOMER, MetaCyc_GHFL_647_MONOMER, MetaCyc_GHFL_2278_MONOMER, MetaCyc_GHFL_3319_MONOMER, MetaCyc_GHFL_363_MONOMER